JX_bin_12_pep (JianfengLiu1/Biohydrogen_GEMs_iMeta): Fatty Acid Metabolism
Organism: an organism or community that the file does not name
3 reactions and 1 gene.
The model file names no subsystems; reactions are grouped by the subsystem or pathway that their identifiers have in BiGG, VMH, KEGG or MetaCyc, so a group may be only a fragment of its pathway.

- 2 trans 4 cis decadienoyl CoA + H+ + NADPH => Trans-Dec-2-enoyl-CoA + NADP+ in the cytosol. 2 4 dienoyl CoA reductase, encoded by JX_bin_12_GM000595.
- H+ + NADPH + O2 + Stearoyl-CoA (n-C18:0CoA) => 2 H2O + NADP+ + Octadecenoyl-CoA (n-C18:1CoA) in the cytosol. Stearoyl CoA desaturase  n C180CoA   n C181CoA (EC 1.14.19.1), no gene assigned. MetaNetX MNXR97240.
- ATP + 7 CoA + 6 FAD + 6 H2O + 6 NAD+ + Tetradecanoate (n-C14:0) => 7 Acetyl-CoA + AMP + 6 FADH2 + 6 H+ + 6 NADH + Diphosphate in the cytosol. Fatty acid oxidation (tetradecanoate), no gene assigned. MetaNetX MNXR99245.